Naphthalene degradation in Escherichia coli DEC4A
Subsystem of AGORA2 Escherichia coli DEC4A, a genome-scale metabolic model of Escherichia coli DEC4A, version 2.01. It holds 5 reactions and 3 genes.

1. salicylate,NADH:oxygen oxidoreductase (HSNOOX), EC 1.14.13.1
   4-Hydroxymethylsalicylate + 2 H+ + NADH + O2 => 4-Hydroxymethylcatechol + CO2 + H2O + NAD+  (cytosol)
   Genes: WP_000170147.1
   MetaNetX MNXR74932

2. salicylate,NADH:oxygen oxidoreductase (MCREAOOX), EC 1.14.13.1
   2 H+ + m-Cresotic acid + NADH + O2 => 4-Methylcatechol + CO2 + H2O + NAD+  (cytosol)
   Genes: WP_000170147.1
   MetaNetX MNXR60327

3. Spore photoproduct lyase (EC 4.1.99.-) (NP2MSUCCS)
   2-Methylnaphthalene + Fumarate => Naphthyl-2-methyl-succinic acid  (cytosol)
   Genes: WP_001076997.1
   MetaNetX MNXR74911

4. Acetyl-CoA:acetoacetyl-CoA transferase, alpha subunit (EC 2.8.3.8) (SNCOAT), EC 2.8.3.-
   Naphthyl-2-methyl-succinic acid + Succinyl-CoA <=> Naphthyl-2-methyl-succinyl-CoA + Succinate  (cytosol)
   Genes: BD60_RS14635 and BD60_RS14635
   MetaNetX MNXR74912

5. salicylate,NADH:oxygen oxidoreductase (SNOOX), EC 1.14.13.1
   3-Methylsalicylate + 2 H+ + NADH + O2 => 3-Methylcatechol + CO2 + H2O + NAD+  (cytosol)
   Genes: WP_000170147.1
   MetaNetX MNXR60320